A KEGG organism pathway
Organism: Bifidobacterium bifidum BGN4 (Prokaryotes > Bacteria > Actinomycetota > Bifidobacterium)
The steps and any description are KEGG's general ones. This genome's genes are matched to them by orthology.

## Reaction sequence 1 (genes listed for only part of it)
1. Phosphoenolpyruvate + D-Erythrose 4-phosphate => 2-Dehydro-3-deoxy-D-arabino-heptonate 7-phosphate. Phosphoenolpyruvate + D-Erythrose 4-phosphate + H2O <=> 2-Dehydro-3-deoxy-D-arabino-heptonate 7-phosphate + Orthophosphate (R01826, EC 2.5.1.54). Catalysed by 3-deoxy-7-phosphoheptulonate synthase: BBB_1586, BBB_1589.
2. 2-Dehydro-3-deoxy-D-arabino-heptonate 7-phosphate => 3-Dehydroquinate. 2-Dehydro-3-deoxy-D-arabino-heptonate 7-phosphate <=> 3-Dehydroquinate + Orthophosphate (R03083, EC 4.2.3.4). Catalysed by shikimate kinase / 3-dehydroquinate synthase: aroB (BBB_0810).
3. 3-Dehydroquinate <=> 3-Dehydroshikimate. 3-Dehydroquinate <=> 3-Dehydroshikimate + H2O (R03084, EC 4.2.1.10). Catalysed by 3-dehydroquinate dehydratase II: aroQ (BBB_0811).
4. 3-Dehydroshikimate <=> Shikimate. Reaction R02413. No gene is listed for this step.
5. Shikimate => Shikimate 3-phosphate. ATP + Shikimate <=> ADP + Shikimate 3-phosphate (R02412, EC 2.7.1.71). Catalysed by shikimate kinase / 3-dehydroquinate synthase: aroB.
6. Shikimate 3-phosphate <=> 5-O-(1-Carboxyvinyl)-3-phosphoshikimate. Phosphoenolpyruvate + Shikimate 3-phosphate <=> Orthophosphate + 5-O-(1-Carboxyvinyl)-3-phosphoshikimate (R03460, EC 2.5.1.19). Catalysed by 3-phosphoshikimate 1-carboxyvinyltransferase: aroA (BBB_0752).
7. 5-O-(1-Carboxyvinyl)-3-phosphoshikimate => Chorismate. 5-O-(1-Carboxyvinyl)-3-phosphoshikimate <=> Chorismate + Orthophosphate (R01714, EC 4.2.3.5). Catalysed by chorismate synthase: aroC (BBB_0809).

## Reaction sequence 2
1. Chorismate <=> Prephenate (R01715, EC 5.4.99.5). Catalysed by chorismate mutase: BBB_1665; chorismate mutase / prephenate dehydratase: pheA (BBB_0589).
2. Prephenate => Phenylpyruvate. Prephenate <=> Phenylpyruvate + H2O + CO2 (R01373, EC 4.2.1.51). Catalysed by chorismate mutase / prephenate dehydratase: pheA.
3. Phenylpyruvate <=> L-Phenylalanine. L-Phenylalanine + 2-Oxoglutarate <=> Phenylpyruvate + L-Glutamate (R00694, EC 2.6.1.1, 2.6.1.9). Catalysed by aspartate aminotransferase: aspC (BBB_0239); histidinol-phosphate aminotransferase: hisC (BBB_0506); aspartate aminotransferase: patA (BBB_0274).

## Reaction sequence 3
1. Chorismate <=> Prephenate. Reaction R01715 (BBB_1665, pheA), as in step 1 of reaction sequence 2.
2. Prephenate <=> 3-(4-Hydroxyphenyl)pyruvate. Prephenate + NAD+ <=> 3-(4-Hydroxyphenyl)pyruvate + CO2 + NADH + H+ (R01728, EC 1.3.1.12). Catalysed by prephenate dehydrogenase: tyrA (BBB_0590).
3. 3-(4-Hydroxyphenyl)pyruvate <=> L-Tyrosine. L-Tyrosine + 2-Oxoglutarate <=> 3-(4-Hydroxyphenyl)pyruvate + L-Glutamate (R00734, EC 2.6.1.1, 2.6.1.9). Catalysed by aspartate aminotransferase: aspC; histidinol-phosphate aminotransferase: hisC; aspartate aminotransferase: patA.

## Further reactions
* Chorismate => Anthranilate. Chorismate + Ammonia <=> Anthranilate + Pyruvate + H2O (R00985, EC 4.1.3.27). Catalysed by anthranilate synthase component I: trpE (BBB_0987).
* Chorismate => Anthranilate. Chorismate + L-Glutamine <=> Anthranilate + Pyruvate + L-Glutamate (R00986, EC 4.1.3.27). Catalysed by anthranilate synthase component I: trpE.
* Anthranilate <=> N-(5-Phospho-D-ribosyl)anthranilate. N-(5-Phospho-D-ribosyl)anthranilate + Diphosphate <=> Anthranilate + 5-Phospho-alpha-D-ribose 1-diphosphate (R01073, EC 2.4.2.18). Catalysed by anthranilate phosphoribosyltransferase: trpD (BBB_1245).
* N-(5-Phospho-D-ribosyl)anthranilate <=> 1-(2-Carboxyphenylamino)-1-deoxy-D-ribulose 5-phosphate (R03509, EC 5.3.1.24). Catalysed by phosphoribosyl isomerase A: BBB_0510.
* Indoleglycerol phosphate <=> L-Tryptophan. L-Serine + Indoleglycerol phosphate <=> L-Tryptophan + D-Glyceraldehyde 3-phosphate + H2O (R02722, EC 4.2.1.20). Catalysed by tryptophan synthase alpha chain: trpA (BBB_0926); tryptophan synthase beta chain: trpB (BBB_0927).
* L-Arogenate => L-Phenylalanine. L-Arogenate <=> L-Phenylalanine + H2O + CO2 (R00691, EC 4.2.1.51). Catalysed by chorismate mutase / prephenate dehydratase: pheA.
* Indoleglycerol phosphate <=> Indole. Indoleglycerol phosphate <=> Indole + D-Glyceraldehyde 3-phosphate (R02340, EC 4.2.1.20). Catalysed by tryptophan synthase alpha chain: trpA; tryptophan synthase beta chain: trpB.
* Indole => L-Tryptophan. L-Serine + Indole <=> L-Tryptophan + H2O (R00674, EC 4.2.1.20). Catalysed by tryptophan synthase alpha chain: trpA; tryptophan synthase beta chain: trpB.

The pathway described above: Phenylalanine, tyrosine and tryptophan biosynthesis - Bifidobacterium bifidum BGN4
KEGG pathway bbf00400
Class: Metabolism > Amino acid metabolism
